A KEGG organism pathway
Organism: Ruania suaedae (Prokaryotes > Bacteria > Actinomycetota > Ruania)
Derived from the reference map by orthology, which does not show that the pathway is active here.

Reaction sequence 1
1. beta-D-Glucose 6-phosphate => D-Glucono-1,5-lactone 6-phosphate. beta-D-Glucose 6-phosphate + NADP+ <=> D-Glucono-1,5-lactone 6-phosphate + NADPH + H+ (R02736, EC 1.1.1.363, 1.1.1.49). Catalysed by glucose-6-phosphate 1-dehydrogenase: zwf (LQF12_07705), LQF12_09755. Alternatively: beta-D-Glucose 6-phosphate + NAD+ <=> D-Glucono-1,5-lactone 6-phosphate + NADH + H+ (R10907, EC 1.1.1.363, 1.1.1.388). Catalysed by glucose-6-phosphate 1-dehydrogenase: zwf, LQF12_09755; NAD+ dependent glucose-6-phosphate dehydrogenase: LQF12_03265.
2. D-Glucono-1,5-lactone 6-phosphate => 6-Phospho-D-gluconate. D-Glucono-1,5-lactone 6-phosphate + H2O <=> 6-Phospho-D-gluconate (R02035, EC 3.1.1.31). Catalysed by 6-phosphogluconolactonase: pgl (LQF12_07695).
3. 6-Phospho-D-gluconate => D-Ribulose 5-phosphate. 6-Phospho-D-gluconate + NADP+ <=> D-Ribulose 5-phosphate + CO2 + NADPH + H+ (R01528, EC 1.1.1.44). Catalysed by 6-phosphogluconate dehydrogenase: gnd (LQF12_00015), gndA (LQF12_09605). Alternatively: 6-Phospho-D-gluconate + NAD+ <=> D-Ribulose 5-phosphate + CO2 + NADH + H+ (R10221, EC 1.1.1.343). Catalysed by 6-phosphogluconate dehydrogenase: gnd, gndA.
4. D-Ribulose 5-phosphate <=> D-Xylulose 5-phosphate (R01529, EC 5.1.3.1). Catalysed by ribulose-phosphate 3-epimerase: rpe (LQF12_08240).
5. From the product of step 3: D-Ribulose 5-phosphate <=> D-Ribose 5-phosphate. D-Ribose 5-phosphate <=> D-Ribulose 5-phosphate (R01056, EC 5.3.1.6). Catalysed by ribose 5-phosphate isomerase B: LQF12_01440, LQF12_05645.
6. D-Ribose 5-phosphate + D-Xylulose 5-phosphate <=> Sedoheptulose 7-phosphate + D-Glyceraldehyde 3-phosphate. Sedoheptulose 7-phosphate + D-Glyceraldehyde 3-phosphate <=> D-Ribose 5-phosphate + D-Xylulose 5-phosphate (R01641, EC 2.2.1.1). Catalysed by transketolase: tkt (LQF12_07715).
7. Sedoheptulose 7-phosphate + D-Glyceraldehyde 3-phosphate <=> D-Erythrose 4-phosphate + D-Fructose 6-phosphate (R08575, EC 2.2.1.2). Catalysed by transaldolase: tal (LQF12_07710).
8. D-Erythrose 4-phosphate + D-Xylulose 5-phosphate <=> D-Fructose 6-phosphate + D-Glyceraldehyde 3-phosphate. D-Fructose 6-phosphate + D-Glyceraldehyde 3-phosphate <=> D-Erythrose 4-phosphate + D-Xylulose 5-phosphate (R01067, EC 2.2.1.1). Catalysed by transketolase: tkt.
9. D-Fructose 6-phosphate <=> alpha-D-Glucose 6-phosphate. alpha-D-Glucose 6-phosphate <=> D-Fructose 6-phosphate (R13199, EC 5.3.1.9). Catalysed by glucose-6-phosphate isomerase: pgi (LQF12_15095).
10. alpha-D-Glucose 6-phosphate <=> beta-D-Glucose 6-phosphate (R02739, EC 5.3.1.9). Catalysed by glucose-6-phosphate isomerase: pgi.

Reaction sequence 2
1. alpha-D-Glucose => alpha-D-Glucose 6-phosphate. ATP + alpha-D-Glucose <=> ADP + alpha-D-Glucose 6-phosphate (R01786, EC 2.7.1.2). Catalysed by glucokinase: LQF12_03080, LQF12_07100. Alternatively: Polyphosphate + alpha-D-Glucose <=> Polyphosphate + alpha-D-Glucose 6-phosphate (R02189, EC 2.7.1.63). Catalysed by polyphosphate glucokinase: LQF12_09050, LQF12_12865.
2. alpha-D-Glucose 6-phosphate <=> D-Fructose 6-phosphate. Reaction R13199 (pgi), as in step 9 of reaction sequence 1.
3. D-Fructose 6-phosphate => D-Fructose 1,6-bisphosphate. ATP + D-Fructose 6-phosphate <=> ADP + D-Fructose 1,6-bisphosphate (R00756, EC 2.7.1.11). Catalysed by ATP-dependent phosphofructokinase / diphosphate-dependent phosphofructokinase: LQF12_09280.
4. D-Fructose 1,6-bisphosphate <=> Glycerone phosphate + D-Glyceraldehyde 3-phosphate (R01068, EC 4.1.2.13). Catalysed by fructose-bisphosphate aldolase, class II: LQF12_07110, LQF12_09830, LQF12_10290, fbaA (LQF12_14520).
5. Glycerone phosphate <=> D-Glyceraldehyde 3-phosphate. D-Glyceraldehyde 3-phosphate <=> Glycerone phosphate (R01015, EC 5.3.1.1). Catalysed by triosephosphate isomerase (TIM): tpiA (LQF12_07675).
6. D-Glyceraldehyde 3-phosphate <=> 3-Phospho-D-glyceroyl phosphate. D-Glyceraldehyde 3-phosphate + Orthophosphate + NAD+ <=> 3-Phospho-D-glyceroyl phosphate + NADH + H+ (R01061, EC 1.2.1.12). Catalysed by glyceraldehyde 3-phosphate dehydrogenase (phosphorylating): gap (LQF12_07665).
7. 3-Phospho-D-glyceroyl phosphate <=> 3-Phospho-D-glycerate. ATP + 3-Phospho-D-glycerate <=> ADP + 3-Phospho-D-glyceroyl phosphate (R01512, EC 2.7.2.3). Catalysed by phosphoglycerate kinase: LQF12_07670.
8. 3-Phospho-D-glycerate <=> 2-Phospho-D-glycerate. 2-Phospho-D-glycerate <=> 3-Phospho-D-glycerate (R01518, EC 5.4.2.11). Catalysed by 2,3-bisphosphoglycerate-dependent phosphoglycerate mutase: LQF12_02575.
9. 2-Phospho-D-glycerate <=> Phosphoenolpyruvate. 2-Phospho-D-glycerate <=> Phosphoenolpyruvate + H2O (R00658, EC 4.2.1.11). Catalysed by enolase 1/2/3: eno (LQF12_04235).
10. Phosphoenolpyruvate => Pyruvate. ATP + Pyruvate <=> ADP + Phosphoenolpyruvate (R00200, EC 2.7.1.40). Catalysed by pyruvate kinase: pyk (LQF12_07495).

Reaction sequence 3
1. Acetyl-CoA + Oxaloacetate <=> Citrate. Citrate + CoA <=> Acetyl-CoA + H2O + Oxaloacetate (R00351, EC 2.3.3.1, 2.3.3.5). Catalysed by citrate synthase: LQF12_03165, LQF12_12300; 2-methylcitrate synthase: LQF12_01900.
2. Citrate => Isocitrate. Citrate <=> cis-Aconitate + H2O (R01325, EC 4.2.1.3). Catalysed by aconitate hydratase A / 2-methylisocitrate dehydratase: acnA (LQF12_08680). Then: Isocitrate <=> cis-Aconitate + H2O (R01900, EC 4.2.1.3). Catalysed by aconitate hydratase A / 2-methylisocitrate dehydratase: acnA. Alternatively: Citrate <=> Isocitrate (R01324, EC 4.2.1.3). Catalysed by aconitate hydratase A / 2-methylisocitrate dehydratase: acnA.
3. Isocitrate => 2-Oxoglutarate. Isocitrate + NADP+ <=> Oxalosuccinate + NADPH + H+ (R01899, EC 1.1.1.42). Catalysed by isocitrate dehydrogenase: LQF12_12365. Then: Oxalosuccinate <=> 2-Oxoglutarate + CO2 (R00268, EC 1.1.1.42). Catalysed by isocitrate dehydrogenase: LQF12_12365. Alternatively: Isocitrate + NADP+ <=> 2-Oxoglutarate + CO2 + NADPH + H+ (R00267, EC 1.1.1.42). Catalysed by isocitrate dehydrogenase: LQF12_12365.
4. 2-Oxoglutarate + Enzyme N6-(lipoyl)lysine => [Dihydrolipoyllysine-residue succinyltransferase] S-succinyldihydrolipoyllysine. 2-Oxoglutarate + Thiamin diphosphate <=> 3-Carboxy-1-hydroxypropyl-ThPP + CO2 (R00621, EC 1.2.4.2). Catalysed by multifunctional 2-oxoglutarate metabolism enzyme: LQF12_11610. Then: 3-Carboxy-1-hydroxypropyl-ThPP + Enzyme N6-(lipoyl)lysine <=> [Dihydrolipoyllysine-residue succinyltransferase] S-succinyldihydrolipoyllysine + Thiamin diphosphate (R03316, EC 1.2.4.2). Catalysed by multifunctional 2-oxoglutarate metabolism enzyme: LQF12_11610. Alternatively: 2-Oxoglutarate + Enzyme N6-(lipoyl)lysine <=> [Dihydrolipoyllysine-residue succinyltransferase] S-succinyldihydrolipoyllysine + CO2 (R01700, EC 1.2.4.2). Catalysed by multifunctional 2-oxoglutarate metabolism enzyme: LQF12_11610.
5. [Dihydrolipoyllysine-residue succinyltransferase] S-succinyldihydrolipoyllysine => Succinyl-CoA + Enzyme N6-(dihydrolipoyl)lysine. Succinyl-CoA + Enzyme N6-(dihydrolipoyl)lysine <=> CoA + [Dihydrolipoyllysine-residue succinyltransferase] S-succinyldihydrolipoyllysine (R02570, EC 2.3.1.61). Catalysed by multifunctional 2-oxoglutarate metabolism enzyme: LQF12_11610.
6. Enzyme N6-(dihydrolipoyl)lysine => Enzyme N6-(lipoyl)lysine. Enzyme N6-(dihydrolipoyl)lysine + NAD+ <=> Enzyme N6-(lipoyl)lysine + NADH + H+ (R07618, EC 1.8.1.4). Catalysed by dihydrolipoyl dehydrogenase: lpdA (LQF12_08955), lpdA (LQF12_15855).
7. Succinyl-CoA <=> Succinate. ATP + Succinate + CoA <=> ADP + Orthophosphate + Succinyl-CoA (R00405, EC 6.2.1.5). Catalysed by succinyl-CoA synthetase alpha subunit: sucD (LQF12_04495); succinyl-CoA synthetase beta subunit: sucC (LQF12_04490).
8. Succinate <=> Fumarate. Quinone + Succinate <=> Hydroquinone + Fumarate (R02164, EC 1.3.5.1). Catalysed by succinate dehydrogenase flavoprotein subunit: LQF12_11670, LQF12_13755; succinate dehydrogenase iron-sulfur subunit: LQF12_11665; succinate dehydrogenase cytochrome b subunit: LQF12_11675.
9. Fumarate <=> (S)-Malate. (S)-Malate <=> Fumarate + H2O (R01082, EC 4.2.1.2). Catalysed by fumarate hydratase, class II: LQF12_04300.
10. (S)-Malate <=> Oxaloacetate. (S)-Malate + NAD+ <=> Oxaloacetate + NADH + H+ (R00342, EC 1.1.1.37). Catalysed by malate dehydrogenase: LQF12_04545.

Reaction sequence 4 (genes listed for only part of it)
1. Oxaloacetate + Propanoyl-CoA <=> 2-Methylcitrate. 2-Methylcitrate + CoA <=> Propanoyl-CoA + Oxaloacetate + H2O (R00931, EC 2.3.3.5). Catalysed by 2-methylcitrate synthase: LQF12_01900.
2. 2-Methylcitrate => 2-Methyl-trans-aconitate. Reaction R11263. No gene is listed for this step.
3. 2-Methyl-trans-aconitate => (Z)-But-2-ene-1,2,3-tricarboxylate. Reaction R11264. No gene is listed for this step.
  Alternative to steps 2-3: 2-Methylcitrate => (Z)-But-2-ene-1,2,3-tricarboxylate. 2-Methylcitrate <=> (Z)-But-2-ene-1,2,3-tricarboxylate + H2O (R04424, EC 4.2.1.79). Catalysed by 2-methylcitrate dehydratase: LQF12_01890.
4. (Z)-But-2-ene-1,2,3-tricarboxylate <=> (2S,3R)-3-Hydroxybutane-1,2,3-tricarboxylate. (2S,3R)-3-Hydroxybutane-1,2,3-tricarboxylate <=> (Z)-But-2-ene-1,2,3-tricarboxylate + H2O (R04425, EC 4.2.1.99). Catalysed by aconitate hydratase A / 2-methylisocitrate dehydratase: acnA.
5. (2S,3R)-3-Hydroxybutane-1,2,3-tricarboxylate <=> Succinate. (2S,3R)-3-Hydroxybutane-1,2,3-tricarboxylate <=> Pyruvate + Succinate (R00409, EC 4.1.3.30). Catalysed by methylisocitrate lyase: prpB (LQF12_01895).
6. Succinate <=> Fumarate. Reaction R02164 (LQF12_11670, LQF12_13755, LQF12_11665, LQF12_11675), as in step 8 of reaction sequence 3.
7. Fumarate <=> (S)-Malate. Reaction R01082 (LQF12_04300), as in step 9 of reaction sequence 3.
8. (S)-Malate <=> Oxaloacetate. Reaction R00342 (LQF12_04545), as in step 10 of reaction sequence 3.

Reaction sequence 5
1. Glycine + Lipoylprotein <=> [Protein]-S8-aminomethyldihydrolipoyllysine + CO2 (R03425, EC 1.4.4.2). Catalysed by glycine cleavage system P protein (glycine dehydrogenase): gcvP (LQF12_00985).
2. [Protein]-S8-aminomethyldihydrolipoyllysine + Tetrahydrofolate <=> Dihydrolipoylprotein + 5,10-Methylenetetrahydrofolate + Ammonia (R04125, EC 2.1.2.10). Catalysed by glycine cleavage system T protein (aminomethyltransferase): LQF12_00995.
3. Dihydrolipoylprotein => Lipoylprotein. Dihydrolipoylprotein + NAD+ <=> Lipoylprotein + NADH + H+ (R03815, EC 1.8.1.4). Catalysed by dihydrolipoyl dehydrogenase: lpdA.
4. From the substrate of step 2: Glycine + Tetrahydrofolate => Ammonia + 5,10-Methylenetetrahydrofolate. Glycine + Tetrahydrofolate + NAD+ <=> 5,10-Methylenetetrahydrofolate + Ammonia + CO2 + NADH + H+ (R01221, EC 1.4.1.27). Catalysed by glycine cleavage system P protein (glycine dehydrogenase): gcvP; dihydrolipoyl dehydrogenase: lpdA; glycine cleavage system T protein (aminomethyltransferase): LQF12_00995; glycine cleavage system H protein: gcvH (LQF12_00990).

Reaction sequence 6
1. 3-Phospho-D-glycerate => 3-Phosphonooxypyruvate. 3-Phospho-D-glycerate + NAD+ <=> 3-Phosphonooxypyruvate + NADH + H+ (R01513, EC 1.1.1.95). Catalysed by D-3-phosphoglycerate dehydrogenase / 2-oxoglutarate reductase: serA (LQF12_06435).
2. 3-Phosphonooxypyruvate => O-Phospho-L-serine. O-Phospho-L-serine + 2-Oxoglutarate <=> 3-Phosphonooxypyruvate + L-Glutamate (R04173, EC 2.6.1.52). Catalysed by phosphoserine aminotransferase: serC (LQF12_03160).
3. O-Phospho-L-serine => L-Serine. O-Phospho-L-serine + H2O <=> L-Serine + Orthophosphate (R00582, EC 3.1.3.3). Catalysed by phosphoserine phosphatase: serB (LQF12_07025).

Reaction sequence 7
1. L-Serine => O-Acetyl-L-serine. L-Serine + Acetyl-CoA <=> O-Acetyl-L-serine + CoA (R00586, EC 2.3.1.30). Catalysed by serine O-acetyltransferase: cysE (LQF12_05660).
2. O-Acetyl-L-serine + Hydrogen sulfide => L-Cysteine. O-Acetyl-L-serine + Hydrogen sulfide <=> L-Cysteine + Acetate (R00897, EC 2.5.1.47). Catalysed by cysteine synthase: cysK (LQF12_05665), LQF12_13700.

Reaction sequence 8
1. Acetyl-CoA <=> Acetyl phosphate. Acetyl-CoA + Orthophosphate <=> CoA + Acetyl phosphate (R00230, EC 2.3.1.8). Catalysed by phosphate acetyltransferase: pta (LQF12_04330).
2. Acetyl phosphate <=> Acetate. ATP + Acetate <=> ADP + Acetyl phosphate (R00315, EC 2.7.2.1). Catalysed by acetate kinase: LQF12_04325.

Reaction sequence 9 (genes listed for only part of it)
1. D-Gluconic acid => 2-Dehydro-3-deoxy-D-gluconate. Reaction R01538. No gene is listed for this step.
2. 2-Dehydro-3-deoxy-D-gluconate => 2-Dehydro-3-deoxy-6-phospho-D-gluconate. ATP + 2-Dehydro-3-deoxy-D-gluconate <=> ADP + 2-Dehydro-3-deoxy-6-phospho-D-gluconate (R01541, EC 2.7.1.45). Catalysed by 2-dehydro-3-deoxygluconokinase: LQF12_10635.
3. 2-Dehydro-3-deoxy-6-phospho-D-gluconate <=> D-Glyceraldehyde 3-phosphate + Pyruvate (R05605, EC 4.1.2.14). Catalysed by 2-dehydro-3-deoxyphosphogluconate aldolase / (4S)-4-hydroxy-2-oxoglutarate aldolase: eda (LQF12_10630).
4. D-Glyceraldehyde 3-phosphate <=> 3-Phospho-D-glyceroyl phosphate. Reaction R01061 (gap), as in step 6 of reaction sequence 2.
5. 3-Phospho-D-glyceroyl phosphate <=> 3-Phospho-D-glycerate. Reaction R01512 (LQF12_07670), as in step 7 of reaction sequence 2.

Further reactions
  Acetyl-CoA => Malonyl-CoA. ATP + Acetyl-CoA + HCO3- <=> ADP + Orthophosphate + Malonyl-CoA (R00742, EC 6.4.1.2). Catalysed by acetyl-CoA/propionyl-CoA/long-chain acyl-CoA carboxylase, biotin carboxylase, biotin carboxyl carrier protein: LQF12_12275.
  Propanoyl-CoA => (S)-Methylmalonyl-CoA. ATP + Propanoyl-CoA + HCO3- <=> ADP + Orthophosphate + (S)-Methylmalonyl-CoA (R01859, EC 6.4.1.3). Catalysed by acetyl-CoA/propionyl-CoA/long-chain acyl-CoA carboxylase, biotin carboxylase, biotin carboxyl carrier protein: LQF12_12275; propionyl-CoA/long-chain acyl-CoA carboxylase carboxyl transferase subunit: LQF12_12250.
  Acetoacetyl-CoA <=> Acetyl-CoA. 2 Acetyl-CoA <=> CoA + Acetoacetyl-CoA (R00238, EC 2.3.1.9). Catalysed by acetyl-CoA C-acetyltransferase: LQF12_14400.
  Phosphoenolpyruvate => Oxaloacetate. Orthophosphate + Oxaloacetate <=> H2O + Phosphoenolpyruvate + CO2 (R00345, EC 4.1.1.31). Catalysed by phosphoenolpyruvate carboxylase: LQF12_05340.
  D-Erythrose 4-phosphate + Glycerone phosphate => Sedoheptulose 1,7-bisphosphate. Sedoheptulose 1,7-bisphosphate <=> Glycerone phosphate + D-Erythrose 4-phosphate (R01829, EC 4.1.2.13). Catalysed by fructose-bisphosphate aldolase, class II: LQF12_07110, LQF12_09830, LQF12_10290, fbaA.
  Hydrogen peroxide => Oxygen. 2 Hydrogen peroxide <=> Oxygen + 2 H2O (R00009, EC 1.11.1.6). Catalysed by catalase: LQF12_16295.
  Glycine => L-Serine. 5,10-Methylenetetrahydrofolate + Glycine + H2O <=> Tetrahydrofolate + L-Serine (R00945, EC 2.1.2.1). Catalysed by glycine hydroxymethyltransferase: LQF12_04570.
  (S)-Malate <=> Pyruvate. (S)-Malate + NAD+ <=> Pyruvate + CO2 + NADH + H+ (R00214, EC 1.1.1.38). Catalysed by malate dehydrogenase (oxaloacetate-decarboxylating): LQF12_14300.
  5,10-Methylenetetrahydromethanopterin => 5-Methyl-5,6,7,8-tetrahydromethanopterin. 5,10-Methylenetetrahydromethanopterin + Reduced coenzyme F420 <=> 5-Methyl-5,6,7,8-tetrahydromethanopterin + Coenzyme F420 (R04464, EC 1.5.98.2). Catalysed by 5,10-methylenetetrahydromethanopterin reductase: LQF12_00805.
  Acetate => Acetyl-CoA. ATP + Acetate + CoA <=> AMP + Diphosphate + Acetyl-CoA (R00235, EC 6.2.1.1). Catalysed by acetyl-CoA synthetase: acs (LQF12_01960).
  10-Formyltetrahydrofolate => 5,10-Methenyltetrahydrofolate. 5,10-Methenyltetrahydrofolate + H2O <=> 10-Formyltetrahydrofolate + H+ (R01655, EC 3.5.4.9). Catalysed by methylenetetrahydrofolate dehydrogenase (NADP+) / methenyltetrahydrofolate cyclohydrolase: LQF12_04575.
  5,10-Methenyltetrahydrofolate => 5,10-Methylenetetrahydrofolate. 5,10-Methylenetetrahydrofolate + NADP+ <=> 5,10-Methenyltetrahydrofolate + NADPH (R01220, EC 1.5.1.5). Catalysed by methylenetetrahydrofolate dehydrogenase (NADP+) / methenyltetrahydrofolate cyclohydrolase: LQF12_04575.
  5,10-Methylenetetrahydrofolate => 5-Methyltetrahydrofolate. 5-Methyltetrahydrofolate + NAD+ <=> 5,10-Methylenetetrahydrofolate + NADH + H+ (R07168, EC 1.5.1.54). Catalysed by methylenetetrahydrofolate reductase (NADH): LQF12_01265.
  Propanoyl-CoA => Propenoyl-CoA. Propanoyl-CoA + Oxygen <=> Propenoyl-CoA + Hydrogen peroxide (R12356, EC 1.3.3.6). Catalysed by acyl-CoA oxidase: LQF12_14390.
  3-Oxopropanoate => Acetyl-CoA. 3-Oxopropanoate + CoA + NAD+ <=> Acetyl-CoA + CO2 + NADH + H+ (R00705, EC 1.2.1.18, 1.2.1.27). Catalysed by malonate-semialdehyde dehydrogenase (acetylating) / methylmalonate-semialdehyde dehydrogenase: LQF12_05965.
  3-Oxopropanoate => Acetyl-CoA. 3-Oxopropanoate + CoA + NADP+ <=> Acetyl-CoA + CO2 + NADPH + H+ (R00706, EC 1.2.1.18). Catalysed by malonate-semialdehyde dehydrogenase (acetylating) / methylmalonate-semialdehyde dehydrogenase: LQF12_05965.
  D-Ribose 5-phosphate <=> 5-Phospho-alpha-D-ribose 1-diphosphate. ATP + D-Ribose 5-phosphate <=> AMP + 5-Phospho-alpha-D-ribose 1-diphosphate (R01049, EC 2.7.6.1). Catalysed by ribose-phosphate pyrophosphokinase: LQF12_04145, LQF12_08655.
  2-Oxoglutarate <=> L-Glutamate. L-Glutamate + NADP+ + H2O <=> 2-Oxoglutarate + Ammonia + NADPH + H+ (R00248, EC 1.4.1.3). Catalysed by glutamate dehydrogenase (NAD(P)+): LQF12_05450.
  Pyruvate => Acetyl-CoA. Pyruvate + CoA + NAD+ <=> Acetyl-CoA + CO2 + NADH + H+ (R00209, EC 1.2.1.104). Catalysed by pyruvate dehydrogenase E1 component: aceE (LQF12_09200); dihydrolipoyl dehydrogenase: lpdA; pyruvate dehydrogenase E2 component (dihydrolipoyllysine-residue acetyltransferase): sucB (LQF12_08960).
  Butanoyl-CoA => Crotonoyl-CoA. Butanoyl-CoA + FAD <=> FADH2 + Crotonoyl-CoA (R01175, EC 1.3.3.6). Catalysed by acyl-CoA oxidase: LQF12_14390.
  (S)-3-Hydroxybutanoyl-CoA <=> Acetoacetyl-CoA. (S)-3-Hydroxybutanoyl-CoA + NADP+ <=> Acetoacetyl-CoA + NADPH + H+ (R01976, EC 1.1.1.157). Catalysed by 3-hydroxybutyryl-CoA dehydrogenase: LQF12_00240.
  2-Oxoglutarate => Succinyl-CoA. 2-Oxoglutarate + CoA + NAD+ <=> Succinyl-CoA + CO2 + NADH + H+ (R08549, EC 1.2.1.105). Catalysed by dihydrolipoyl dehydrogenase: lpdA; multifunctional 2-oxoglutarate metabolism enzyme: LQF12_11610.
  alpha-D-Glucose 6-phosphate <=> beta-D-Fructose 6-phosphate (R02740, EC 5.3.1.9). Catalysed by glucose-6-phosphate isomerase: pgi.
  L-Serine => Ammonia + Pyruvate. L-Serine <=> Pyruvate + Ammonia (R00220, EC 4.3.1.17, 4.3.1.19). Catalysed by L-serine dehydratase: LQF12_01000; threonine dehydratase: ilvA (LQF12_04775).
  D-Gluconic acid => 6-Phospho-D-gluconate. ATP + D-Gluconic acid <=> ADP + 6-Phospho-D-gluconate (R01737, EC 2.7.1.12). Catalysed by gluconokinase: LQF12_00875.
  D-Glucono-1,5-lactone => D-Gluconic acid. D-Glucono-1,5-lactone + H2O <=> D-Gluconic acid (R01519, EC 3.1.1.17). Catalysed by gluconolactonase: LQF12_03550.

This pathway is Carbon metabolism - Ruania suaedae.
KEGG pathway rsua01200
Class: Pathway map

Modules complete in this genome
  Serine biosynthesis, glycerate-3P => serine (M00020)
  Cysteine biosynthesis, serine => cysteine (M00021)
  Citrate cycle, first carbon oxidation, oxaloacetate => 2-oxoglutarate (M00010)
  Citrate cycle, second carbon oxidation, 2-oxoglutarate => oxaloacetate (M00011)
  Glycolysis, core module involving three-carbon compounds (M00002)
  Pentose phosphate pathway (Pentose phosphate cycle) (M00004)
  PRPP biosynthesis, ribose-5P => PRPP (M00005)
  Pentose phosphate pathway, oxidative phase, glucose-6P => ribulose-5P (M00006)
  Glycolysis (Embden-Meyerhof pathway), glucose => pyruvate (M00001)
  Pentose phosphate pathway, non-oxidative phase, fructose-6P => ribose-5P (M00007)
  Citrate cycle (TCA cycle, Krebs cycle) (M00009)
  Glycine cleavage system (M00621)
  Phosphate acetyltransferase-acetate kinase pathway, acetyl-CoA => acetate (M00579)
  CAM (Crassulacean acid metabolism), dark (M00168)
  Pyruvate oxidation, pyruvate => acetyl-CoA (M00307)
  Methylcitrate cycle (M00982)
